One subsystem of Path2Models BMID000000140541, a genome-scale metabolic model of Baumannia cicadellinicola subsp. Homalodisca coagulata: 1 reaction.
The model assigns no subsystems; reactions are grouped by the KEGG pathway of their KEGG reaction, so a group may be only a fragment of its pathway. Arrows are two-way because the pipeline did not curate directions.

reaction | equation | compartment | EC | gene rule | PMID
R04293 | H2O + quinolinate(2-) ⇌ cis,cis-2-amino-3-(3-oxoprop-1-enyl)but-2-enedioate | intracellular | - | - | -

Subsystem: Tryptophan metabolism